Dehalobacter restrictus SAD (LMSE/Dehalobacter_modelling): Alanine and Aspartate Metabolism
Organism: Dehalobacter restrictus
5 reactions.
The model file names no subsystems; reactions are grouped by the subsystem or pathway that their identifiers have in BiGG, VMH, KEGG or MetaCyc, so a group may be only a fragment of its pathway.

reaction | equation | compartment | EC | gene rule | PMID
ALAR: L-Alanine racemase | L-Alanine ⇌ D-Alanine | cytosol | 5.1.1.1 | - | -
ALATA_L: L-Alanine:2-oxoglutarate aminotransferase | 2-Oxoglutarate + L-Alanine ⇌ L-Glutamate + Pyruvate | cytosol | 2.6.1.2 | - | -
ASPTA: L-Aspartate2-oxoglutarate aminotransferase | L-Glutamate + Oxaloacetate → 2-Oxoglutarate + L-Aspartate | cytosol | 2.6.1.1 | - | -
ASPO1: L-Aspartic acidoxygen oxidoreductase (deaminating) | L-Aspartate + H2O + O2 → H2O2 + NH3 + Oxaloacetate | cytosol | 1.4.3.16, 1.4.3.2 | - | -
ASNS1: L-aspartateL-glutamine amido-ligase (AMP-forming) | L-Aspartate + ATP + L-Glutamine + H2O → AMP + L-Asparagine + L-Glutamate + H+ + PPi | cytosol | 6.3.5.4 | - | -